A KEGG organism pathway
Organism: Bacillus cereus G9842 (Prokaryotes > Bacteria > Bacilli > Bacillus)
Derived from the reference map by orthology, which does not show that the pathway is active here.

Reactions
- L-Tyrosine <=> 3-(4-Hydroxyphenyl)pyruvate. L-Tyrosine + 2-Oxoglutarate <=> 3-(4-Hydroxyphenyl)pyruvate + L-Glutamate (R00734, EC 2.6.1.1, 2.6.1.9). Catalysed by aspartate aminotransferase: aspB (BCG9842_B3744); histidinol-phosphate aminotransferase: hisC2 (BCG9842_B2282), hisC1 (BCG9842_B3771).
- 3-(4-Hydroxyphenyl)pyruvate => Homogentisate. 3-(4-Hydroxyphenyl)pyruvate + Oxygen <=> Homogentisate + CO2 (R02521, EC 1.13.11.27). Catalysed by 4-hydroxyphenylpyruvate dioxygenase: hppD (BCG9842_B5070).
- Homogentisate => 4-Maleylacetoacetate. Homogentisate + Oxygen <=> 4-Maleylacetoacetate (R02519, EC 1.13.11.5). Catalysed by homogentisate 1,2-dioxygenase: BCG9842_B5068.
- Tyramine => 4-Hydroxyphenylacetaldehyde. Tyramine + H2O + Oxygen <=> 4-Hydroxyphenylacetaldehyde + Ammonia + Hydrogen peroxide (R02382, EC 1.4.3.4). Catalysed by monoamine oxidase: BCG9842_B3289, BCG9842_B3414.
- Succinate semialdehyde => Succinate. Succinate semialdehyde + NAD+ + H2O <=> Succinate + NADH + H+ (R00713, EC 1.2.1.16). Catalysed by succinate-semialdehyde dehydrogenase / glutarate-semialdehyde dehydrogenase: gabD (BCG9842_B4947).
- Succinate semialdehyde => Succinate. Succinate semialdehyde + NADP+ + H2O <=> Succinate + NADPH + H+ (R00714, EC 1.2.1.16, 1.2.1.79). Catalysed by succinate-semialdehyde dehydrogenase / glutarate-semialdehyde dehydrogenase: gabD.
- Dopamine => 3,4-Dihydroxyphenylacetaldehyde. Dopamine + H2O + Oxygen <=> 3,4-Dihydroxyphenylacetaldehyde + Ammonia + Hydrogen peroxide (R04300, EC 1.4.3.4). Catalysed by monoamine oxidase: BCG9842_B3289, BCG9842_B3414.
- 3-Methoxytyramine => 3-Methoxy-4-hydroxyphenylacetaldehyde. 3-Methoxytyramine + H2O + Oxygen <=> 3-Methoxy-4-hydroxyphenylacetaldehyde + Hydrogen peroxide + Ammonia (R04890, EC 1.4.3.4). Catalysed by monoamine oxidase: BCG9842_B3289, BCG9842_B3414.
- L-Noradrenaline => 3,4-Dihydroxymandelaldehyde. L-Noradrenaline + H2O + Oxygen <=> 3,4-Dihydroxymandelaldehyde + Ammonia + Hydrogen peroxide (R02532, EC 1.4.3.4). Catalysed by monoamine oxidase: BCG9842_B3289, BCG9842_B3414.
- L-Normetanephrine => 3-Methoxy-4-hydroxyphenylglycolaldehyde. L-Normetanephrine + H2O + Oxygen <=> 3-Methoxy-4-hydroxyphenylglycolaldehyde + Ammonia + Hydrogen peroxide (R04893, EC 1.4.3.4). Catalysed by monoamine oxidase: BCG9842_B3289, BCG9842_B3414.
- L-Adrenaline => 3,4-Dihydroxymandelaldehyde. L-Adrenaline + H2O + Oxygen <=> 3,4-Dihydroxymandelaldehyde + Methylamine + Hydrogen peroxide (R02919, EC 1.4.3.4). Catalysed by monoamine oxidase: BCG9842_B3289, BCG9842_B3414.
- L-Metanephrine => 3-Methoxy-4-hydroxyphenylglycolaldehyde. L-Metanephrine + H2O + Oxygen <=> 3-Methoxy-4-hydroxyphenylglycolaldehyde + Hydrogen peroxide + Methylamine (R04894, EC 1.4.3.4). Catalysed by monoamine oxidase: BCG9842_B3289, BCG9842_B3414.
- 3,4-Dihydroxyphenylethyleneglycol <=> 3,4-Dihydroxymandelaldehyde. 3,4-Dihydroxyphenylethyleneglycol + NAD+ <=> 3,4-Dihydroxymandelaldehyde + NADH + H+ (R04880, EC 1.1.1.1). Catalysed by alcohol dehydrogenase: BCG9842_B1741, BCG9842_B2765; S-(hydroxymethyl)glutathione dehydrogenase / alcohol dehydrogenase: BCG9842_B2124; acetaldehyde dehydrogenase / alcohol dehydrogenase: BCG9842_B0746; alcohol dehydrogenase, propanol-preferring: BCG9842_B3075.

Name of this pathway: Tyrosine metabolism - Bacillus cereus G9842
KEGG pathway bcg00350
Class: Metabolism > Amino acid metabolism
